Pathway: O-Antigen repeat unit biosynthesis - Streptococcus equi subsp. equi 4047
KEGG pathway seu00542
Organism: Streptococcus equi subsp. equi 4047 (Prokaryotes > Bacteria > Bacilli > Streptococcus)
Derived from the reference map by orthology, which does not show that the pathway is active here.
Class: Metabolism > Glycan biosynthesis and metabolism

O-antigen is a repetitive glycan polymer synthesized as the most variable part in the lipopolysaccharide (LPS) biosynthesis (map00541). Structural diversity of O-antigen repeat units results from genetic diversity as summarized here for completely sequenced Escherichia coli genomes, many of which are for pathogenic strains.

Genes:
  SEQ_1931: putative glycosyl transferase [K02851; EC 2.7.8.33, 2.7.8.35]
